Lysine biosynthesis in Lactiplantibacillus plantarum
Subsystem of Lactobacillus plantarum strain NRCC1 (Tjmoutinho/Lactobacillus), a genome-scale metabolic model of Lactiplantibacillus plantarum. It holds 7 reactions and 4 genes.
The model file names no subsystems; reactions are grouped by the subsystem or pathway that their identifiers have in BiGG, VMH, KEGG or MetaCyc, so a group may be only a fragment of its pathway.

1. N6-Acetyl-LL-2,6-diaminoheptanedioate amidohydrolase, EC 3.5.1.47
   H2O + N-acetyl-LL-2,6-diaminopimelate <-> Acetate + LL-2,6-Diaminopimelate  (cytosol)
   Genes: 1590_._263_._peg_._1867

2. LL-2,6-Diaminoheptanedioate 2-epimerase, EC 5.1.1.7
   LL-2,6-Diaminopimelate <-> meso-2,6-Diaminopimelate  (cytosol)
   Genes: 1590_._263_._peg_._1798

3. meso-2,6-diaminoheptanedioate carboxy-lyase (L-lysine-forming), EC 4.1.1.20
   H+ + meso-2,6-Diaminopimelate <-> CO2 + L-Lysine  (cytosol)
   Genes: 1590_._263_._peg_._1390

4. UDP-N-acetylmuramoyl-L-alanyl-D-glutamate:(L)-meso-2,6-diaminoheptanedioate gamma-ligase (ADP-forming), EC 6.3.2.13
   ATP + meso-2,6-Diaminopimelate + UDP-N-acetylmuramoyl-L-alanyl-D-glutamate -> ADP + Phosphate + H+ + UDP-N-acetylmuramoyl-L-alanyl-D-gamma-glutamyl-meso-2-6-diaminopimelate  (cytosol)

5. UDP-N-acetylmuramoyl-L-alanyl-D-glutamyl-meso-2,6-diaminoheptanedioate:D-alanyl-D-alanine ligase(ADP-forming), EC 6.3.2.10, 6.3.2.15
   ATP + Ala-Ala + UDP-N-acetylmuramoyl-L-alanyl-D-gamma-glutamyl-meso-2-6-diaminopimelate -> ADP + Phosphate + H+ + UDP-N-acetylmuramoyl-L-alanyl-D-glutamyl-6-carboxy-L-lysyl-D-alanyl- D-alanine  (cytosol)

6. rxn03012, EC 3.5.99.-
   L-2-Amino-6-oxopimelate -> H2O + H+ + tetrahydrodipicolinate  (cytosol)

7. Acetyl-CoA:L-2,3,4,5-tetrahydrodipicolinate N2-acetyltransferase, EC 2.3.1.89
   H2O + Acetyl-CoA + tetrahydrodipicolinate <-> CoA + L-2-Acetamido-6-oxopimelate  (cytosol)
   Genes: 1590_._263_._peg_._1868